# Biosynthesis of cofactors - Polynucleobacter yangtzensis
KEGG pathway pyt01240
Organism: Polynucleobacter yangtzensis (Prokaryotes > Bacteria > Betaproteobacteria > Polynucleobacter)
Derived from the reference map by orthology, which does not show that the pathway is active here.
Class: Pathway map

Tetrahydrofolate biosynthesis, GTP => THF (module M00126, complete in this genome):
Step 1: GTP => Formamidopyrimidine nucleoside triphosphate. GTP + H2O <=> Formamidopyrimidine nucleoside triphosphate (R00428, EC 3.5.4.16). Catalysed by GTP cyclohydrolase IA: folE (PKF023_03080); GTP cyclohydrolase IB: folE2 (PKF023_15520).
Step 2: Formamidopyrimidine nucleoside triphosphate => 2,5-Diaminopyrimidine nucleoside triphosphate. Formamidopyrimidine nucleoside triphosphate + H2O <=> 2,5-Diaminopyrimidine nucleoside triphosphate + Formate (R05046, EC 3.5.4.16). Catalysed by GTP cyclohydrolase IA: folE; GTP cyclohydrolase IB: folE2.
Step 3: 2,5-Diaminopyrimidine nucleoside triphosphate <=> 2,5-Diamino-6-(5'-triphosphoryl-3',4'-trihydroxy-2'-oxopentyl)-amino-4-oxopyrimidine (R05048, EC 3.5.4.16). Catalysed by GTP cyclohydrolase IA: folE; GTP cyclohydrolase IB: folE2.
Step 4: 2,5-Diamino-6-(5'-triphosphoryl-3',4'-trihydroxy-2'-oxopentyl)-amino-4-oxopyrimidine => 7,8-Dihydroneopterin 3'-triphosphate. 7,8-Dihydroneopterin 3'-triphosphate + H2O <=> 2,5-Diamino-6-(5'-triphosphoryl-3',4'-trihydroxy-2'-oxopentyl)-amino-4-oxopyrimidine (R04639, EC 3.5.4.16). Catalysed by GTP cyclohydrolase IA: folE; GTP cyclohydrolase IB: folE2.
Step 5: 7,8-Dihydroneopterin 3'-triphosphate => Dihydroneopterin phosphate. 7,8-Dihydroneopterin 3'-triphosphate + H2O <=> Dihydroneopterin phosphate + Diphosphate (R04638, EC 3.6.1.67). Catalysed by dihydroneopterin triphosphate diphosphatase: ntpA (PKF023_17450).
Step 6: Dihydroneopterin phosphate => 7,8-Dihydroneopterin. Reaction R04621. No gene is listed for this step.
Step 7: 7,8-Dihydroneopterin => 6-(Hydroxymethyl)-7,8-dihydropterin. 7,8-Dihydroneopterin <=> Glycolaldehyde + 6-(Hydroxymethyl)-7,8-dihydropterin (R03504, EC 4.1.2.25). Catalysed by 7,8-dihydroneopterin aldolase/epimerase/oxygenase: folB (PKF023_18470).
Step 8: 6-(Hydroxymethyl)-7,8-dihydropterin => 6-Hydroxymethyl-7,8-dihydropterin diphosphate. ATP + 6-(Hydroxymethyl)-7,8-dihydropterin <=> AMP + 6-Hydroxymethyl-7,8-dihydropterin diphosphate (R03503, EC 2.7.6.3). Catalysed by 2-amino-4-hydroxy-6-hydroxymethyldihydropteridine diphosphokinase: folK (PKF023_16130).
Step 9: From the product of step 7: 6-(Hydroxymethyl)-7,8-dihydropterin => Dihydropteroate. 6-(Hydroxymethyl)-7,8-dihydropterin + 4-Aminobenzoate <=> Dihydropteroate + H2O (R03066, EC 2.5.1.15). Catalysed by dihydropteroate synthase: folP (PKF023_10140).
Step 10: From the product of step 8: 6-Hydroxymethyl-7,8-dihydropterin diphosphate => Dihydropteroate. 6-Hydroxymethyl-7,8-dihydropterin diphosphate + 4-Aminobenzoate <=> Diphosphate + Dihydropteroate (R03067, EC 2.5.1.15). Catalysed by dihydropteroate synthase: folP.
Step 11: Dihydropteroate => Dihydrofolate. ATP + Dihydropteroate + L-Glutamate <=> ADP + Orthophosphate + Dihydrofolate (R02237, EC 6.3.2.12, 6.3.2.17). Catalysed by dihydrofolate synthase / folylpolyglutamate synthase: folC (PKF023_08130).
Step 12: Dihydrofolate <=> Tetrahydrofolate. Tetrahydrofolate + NAD+ <=> Dihydrofolate + NADH + H+ (R00936, EC 1.5.1.3). Catalysed by dihydrofolate reductase: folA (PKF023_04280). Alternatively: Tetrahydrofolate + NADP+ <=> Dihydrofolate + NADPH + H+ (R00939, EC 1.5.1.3). Catalysed by dihydrofolate reductase: folA.

Pyrimidine ribonucleotide biosynthesis, UMP => UDP/UTP,CDP/CTP (module M00052, complete in this genome):
Step 1: UMP <=> UDP. ATP + UMP <=> ADP + UDP (R00158, EC 2.7.4.22). Catalysed by uridylate kinase: pyrH (PKF023_05650).
Step 2: UDP <=> UTP. ATP + UDP <=> ADP + UTP (R00156, EC 2.7.4.6). Catalysed by nucleoside-diphosphate kinase: ndk (PKF023_07290).
Step 3: UTP => CTP. ATP + UTP + Ammonia <=> ADP + Orthophosphate + CTP (R00571, EC 6.3.4.2). Catalysed by CTP synthase: pyrG (PKF023_09760). Alternatively: ATP + UTP + L-Glutamine + H2O <=> ADP + Orthophosphate + CTP + L-Glutamate (R00573, EC 6.3.4.2). Catalysed by CTP synthase: pyrG.
Step 4: CTP <=> CDP. ATP + CDP <=> ADP + CTP (R00570, EC 2.7.4.6). Catalysed by nucleoside-diphosphate kinase: ndk.

NAD biosynthesis, aspartate => quinolinate => NAD (module M00115, complete in this genome):
Step 1: L-Aspartate => Iminoaspartate. L-Aspartate + Oxygen <=> Iminoaspartate + Hydrogen peroxide (R00481, EC 1.4.3.16). Catalysed by L-aspartate oxidase: nadB (PKF023_10960).
Step 2: Iminoaspartate => Quinolinate. Quinolinate + 2 H2O + Orthophosphate <=> Iminoaspartate + Glycerone phosphate (R04292, EC 2.5.1.72). Catalysed by quinolinate synthase: nadA (PKF023_10930).
Step 3: Quinolinate => Nicotinate D-ribonucleotide. Nicotinate D-ribonucleotide + Diphosphate + CO2 <=> Quinolinate + 5-Phospho-alpha-D-ribose 1-diphosphate (R03348, EC 2.4.2.19). Catalysed by nicotinate-nucleotide pyrophosphorylase (carboxylating): nadC (PKF023_10940).
Step 4: Nicotinate D-ribonucleotide => Deamino-NAD+. ATP + Nicotinate D-ribonucleotide <=> Diphosphate + Deamino-NAD+ (R03005, EC 2.7.7.18). Catalysed by nicotinate-nucleotide adenylyltransferase: nadD (PKF023_13050).
Step 5: Deamino-NAD+ => NAD+. ATP + Deamino-NAD+ + L-Glutamine + H2O <=> AMP + Diphosphate + NAD+ + L-Glutamate (R00257, EC 6.3.5.1). Catalysed by NAD+ synthase (glutamine-hydrolysing): nadE (PKF023_12390).

Biotin biosynthesis, pimeloyl-ACP/CoA => biotin (module M00123, complete in this genome):
Step 1: Pimeloyl-[acyl-carrier protein] => 8-Amino-7-oxononanoate. Pimeloyl-[acyl-carrier protein] + L-Alanine <=> 8-Amino-7-oxononanoate + Acyl-carrier protein + CO2 (R10124, EC 2.3.1.47). Catalysed by 8-amino-7-oxononanoate synthase: bioF (PKF023_01600).
Step 2: New starting compound: Pimeloyl-CoA => 8-Amino-7-oxononanoate. Pimeloyl-CoA + L-Alanine <=> 8-Amino-7-oxononanoate + CoA + CO2 (R03210, EC 2.3.1.47). Catalysed by 8-amino-7-oxononanoate synthase: bioF.
Step 3: 8-Amino-7-oxononanoate => 7,8-Diaminononanoate. S-Adenosyl-L-methionine + 8-Amino-7-oxononanoate <=> S-Adenosyl-4-methylthio-2-oxobutanoate + 7,8-Diaminononanoate (R03231, EC 2.6.1.62). Catalysed by adenosylmethionine---8-amino-7-oxononanoate aminotransferase: bioA (PKF023_01610).
Step 4: 7,8-Diaminononanoate => Dethiobiotin. ATP + 7,8-Diaminononanoate + CO2 <=> ADP + Orthophosphate + Dethiobiotin (R03182, EC 6.3.3.3). Catalysed by dethiobiotin synthetase: bioD (PKF023_01590).
Step 5: Dethiobiotin => Biotin. Dethiobiotin + Sulfur donor + 2 S-Adenosyl-L-methionine + 2 e- + 2 H+ <=> Biotin + 2 L-Methionine + 2 5'-Deoxyadenosine (R01078, EC 2.8.1.6). Catalysed by biotin synthase: bioB (PKF023_01620).

Molybdenum cofactor biosynthesis, GTP => molybdenum cofactor (module M00880, complete in this genome):
Step 1: GTP => (8S)-3',8-Cyclo-7,8-dihydroguanosine 5'-triphosphate. GTP + S-Adenosyl-L-methionine + Reduced acceptor <=> (8S)-3',8-Cyclo-7,8-dihydroguanosine 5'-triphosphate + 5'-Deoxyadenosine + L-Methionine + Acceptor (R09394, EC 4.1.99.22). Catalysed by GTP 3',8-cyclase: moaA (PKF023_04360).
Step 2: (8S)-3',8-Cyclo-7,8-dihydroguanosine 5'-triphosphate => Precursor Z. (8S)-3',8-Cyclo-7,8-dihydroguanosine 5'-triphosphate + H2O <=> Precursor Z + Diphosphate (R11372, EC 4.6.1.17). Catalysed by cyclic pyranopterin monophosphate synthase: moaC (PKF023_16680).
Step 3: Precursor Z => Molybdopterin. Precursor Z + 2 Thiocarboxy-[sulfur-carrier protein] <=> Molybdopterin + 2 Sulfur-carrier protein (R09395, EC 2.8.1.12). Catalysed by molybdopterin synthase catalytic subunit: moaE (PKF023_04900).
Step 4: Molybdopterin => Adenylated molybdopterin. ATP + Molybdopterin <=> Diphosphate + Adenylated molybdopterin (R09726, EC 2.7.7.75). Catalysed by molybdopterin adenylyltransferase: mogA (PKF023_14110).
Step 5: Adenylated molybdopterin => Molybdoenzyme molybdenum cofactor. Adenylated molybdopterin + Molybdate <=> Molybdoenzyme molybdenum cofactor + AMP + H2O (R09735, EC 2.10.1.1). Catalysed by molybdopterin molybdotransferase: moeA_1 (PKF023_04340), moeA_2 (PKF023_04880).

Adenine ribonucleotide biosynthesis, IMP => ADP,ATP (module M00049, complete in this genome):
Step 1: IMP => N6-(1,2-Dicarboxyethyl)-AMP. GTP + IMP + L-Aspartate <=> GDP + Orthophosphate + N6-(1,2-Dicarboxyethyl)-AMP (R01135, EC 6.3.4.4). Catalysed by adenylosuccinate synthase: purA (PKF023_07410).
Step 2: N6-(1,2-Dicarboxyethyl)-AMP => AMP. N6-(1,2-Dicarboxyethyl)-AMP <=> Fumarate + AMP (R01083, EC 4.3.2.2). Catalysed by adenylosuccinate lyase: purB (PKF023_16410).
Step 3: AMP => ADP. ATP + AMP <=> 2 ADP (R00127, EC 2.7.4.3). Catalysed by adenylate kinase: adk (PKF023_02950).
Step 4: ADP => ATP. ATP + NDP <=> ADP + Nucleoside triphosphate (R00331, EC 2.7.4.6). Catalysed by nucleoside-diphosphate kinase: ndk.

Lipoic acid biosynthesis, plants and bacteria, octanoyl-ACP => dihydrolipoyl-E2/H (module M00881, complete in this genome):
Step 1: Octanoyl-[acp] => [Lipoyl-carrier protein E2]-N6-octanoyl-L-lysine. Octanoyl-[acp] + Lipoyl-carrier protein E2 <=> [Lipoyl-carrier protein E2]-N6-octanoyl-L-lysine + Acyl-carrier protein (R12427, EC 2.3.1.181). Catalysed by lipoyl(octanoyl) transferase: lipB (PKF023_18160).
Step 2: [Lipoyl-carrier protein E2]-N6-octanoyl-L-lysine => Enzyme N6-(dihydrolipoyl)lysine. [Lipoyl-carrier protein E2]-N6-octanoyl-L-lysine + [Fe-S] cluster scaffold protein carrying a [4Fe-4S]2+ cluster + 2 S-Adenosyl-L-methionine + 2 Reduced [2Fe-2S] ferredoxin + 8 H+ <=> Enzyme N6-(dihydrolipoyl)lysine + [Fe-S] cluster scaffold protein + 2 Hydrogen sulfide + 4 Fe2+ + 2 L-Methionine + 2 5'-Deoxyadenosine + 2 Oxidized [2Fe-2S] ferredoxin (R12423, EC 2.8.1.8). Catalysed by lipoyl synthase: lipA (PKF023_18150).
Step 3: From the substrate of step 1: Octanoyl-[acp] => [Glycine cleavage system H]-N6-octanoyl-L-lysine. Octanoyl-[acp] + Glycine cleavage system H <=> [Glycine cleavage system H]-N6-octanoyl-L-lysine + Acyl-carrier protein (R12428, EC 2.3.1.181). Catalysed by lipoyl(octanoyl) transferase: lipB.
Step 4: [Glycine cleavage system H]-N6-octanoyl-L-lysine => Dihydrolipoylprotein. [Glycine cleavage system H]-N6-octanoyl-L-lysine + [Fe-S] cluster scaffold protein carrying a [4Fe-4S]2+ cluster + 2 S-Adenosyl-L-methionine + 2 Reduced [2Fe-2S] ferredoxin + 8 H+ <=> Dihydrolipoylprotein + [Fe-S] cluster scaffold protein + 2 Hydrogen sulfide + 4 Fe2+ + 2 L-Methionine + 2 5'-Deoxyadenosine + 2 Oxidized [2Fe-2S] ferredoxin (R12424, EC 2.8.1.8). Catalysed by lipoyl synthase: lipA.

Glutathione biosynthesis, glutamate => glutathione (module M00118, complete in this genome):
Step 1: L-Glutamate => gamma-L-Glutamyl-L-cysteine. ATP + L-Glutamate + L-Cysteine <=> ADP + Orthophosphate + gamma-L-Glutamyl-L-cysteine (R00894, EC 6.3.2.2). Catalysed by glutamate---cysteine ligase: gshA (PKF023_18090).
Step 2: gamma-L-Glutamyl-L-cysteine => Glutathione. ATP + gamma-L-Glutamyl-L-cysteine + Glycine <=> ADP + Orthophosphate + Glutathione (R00497, EC 6.3.2.3). Catalysed by glutathione synthase: gshB (PKF023_18080).

Heme biosynthesis, plants and bacteria, glutamate => heme (module M00121, partly present):
Step 1: L-Glutamate => L-Glutamyl-tRNA(Glu). tRNA(Glu) + L-Glutamate + ATP <=> L-Glutamyl-tRNA(Glu) + Diphosphate + AMP (R05578, EC 6.1.1.17). Catalysed by glutamyl-tRNA synthetase: gltX (PKF023_09810).
Step 2: L-Glutamyl-tRNA(Glu) => (S)-4-Amino-5-oxopentanoate. L-Glutamyl-tRNA(Glu) + NADPH + H+ <=> (S)-4-Amino-5-oxopentanoate + tRNA(Glu) + NADP+ (R04109, EC 1.2.1.70). Catalysed by glutamyl-tRNA reductase: hemA (PKF023_01420).
Step 3: (S)-4-Amino-5-oxopentanoate => 5-Aminolevulinate. 5-Aminolevulinate <=> (S)-4-Amino-5-oxopentanoate (R02272, EC 5.4.3.8). Catalysed by glutamate-1-semialdehyde 2,1-aminomutase: hemL (PKF023_02480).
Step 4: 5-Aminolevulinate => Porphobilinogen. 2 5-Aminolevulinate <=> Porphobilinogen + 2 H2O (R00036, EC 4.2.1.24). Catalysed by porphobilinogen synthase: hemB (PKF023_00790).
Step 5: Porphobilinogen => Hydroxymethylbilane. 4 Porphobilinogen + H2O <=> Hydroxymethylbilane + 4 Ammonia (R00084, EC 2.5.1.61). Catalysed by hydroxymethylbilane synthase: hemC (PKF023_12690).
Step 6: Hydroxymethylbilane => Uroporphyrinogen III. Reaction R03165. No gene is listed for this step.
Step 7: Uroporphyrinogen III => Coproporphyrinogen III. Uroporphyrinogen III <=> Coproporphyrinogen III + 4 CO2 (R03197, EC 4.1.1.37). Catalysed by uroporphyrinogen decarboxylase: hemE (PKF023_00250).
Step 8: Coproporphyrinogen III => Protoporphyrinogen IX. Coproporphyrinogen III + Oxygen <=> Protoporphyrinogen IX + 2 CO2 + 2 H2O (R03220, EC 1.3.3.3). Catalysed by coproporphyrinogen III oxidase: hemF (PKF023_13040). Alternatively: Coproporphyrinogen III + 2 S-Adenosyl-L-methionine <=> Protoporphyrinogen IX + 2 CO2 + 2 L-Methionine + 2 5'-Deoxyadenosine (R06895, EC 1.3.98.3). Catalysed by oxygen-independent coproporphyrinogen III oxidase: hemN (PKF023_11970).
Step 9: Protoporphyrinogen IX => Protoporphyrin. Protoporphyrinogen IX + 3 Acceptor <=> Protoporphyrin + 3 Reduced acceptor (R12605, EC 1.3.99.-). Catalysed by protoporphyrinogen IX oxidase: PKF023_02450.
Step 10: Protoporphyrin => Heme. Protoporphyrin + Fe2+ <=> Heme + 2 H+ (R00310, EC 4.98.1.1). Catalysed by protoporphyrin/coproporphyrin ferrochelatase: hemH (PKF023_16180).

Riboflavin biosynthesis, plants and bacteria, GTP => riboflavin/FMN/FAD (module M00125, partly present):
Step 1: GTP => 2,5-Diamino-6-(5-phospho-D-ribosylamino)pyrimidin-4(3H)-one. GTP + 4 H2O <=> Formate + 2,5-Diamino-6-(5-phospho-D-ribosylamino)pyrimidin-4(3H)-one + 2 Orthophosphate (R00425, EC 3.5.4.25). Catalysed by 3,4-dihydroxy 2-butanone 4-phosphate synthase / GTP cyclohydrolase II: ribBA (PKF023_02760).
Step 2: 2,5-Diamino-6-(5-phospho-D-ribosylamino)pyrimidin-4(3H)-one => 5-Amino-6-(5'-phosphoribosylamino)uracil. 2,5-Diamino-6-(5-phospho-D-ribosylamino)pyrimidin-4(3H)-one + H2O <=> 5-Amino-6-(5'-phosphoribosylamino)uracil + Ammonia (R03459, EC 3.5.4.26). Catalysed by diaminohydroxyphosphoribosylaminopyrimidine deaminase / 5-amino-6-(5-phosphoribosylamino)uracil reductase: ribD (PKF023_02800).
Step 3: 5-Amino-6-(5'-phosphoribosylamino)uracil => 5-Amino-6-(5'-phospho-D-ribitylamino)uracil. 5-Amino-6-(5'-phospho-D-ribitylamino)uracil + NADP+ <=> 5-Amino-6-(5'-phosphoribosylamino)uracil + NADPH + H+ (R03458, EC 1.1.1.193). Catalysed by diaminohydroxyphosphoribosylaminopyrimidine deaminase / 5-amino-6-(5-phosphoribosylamino)uracil reductase: ribD.
Step 4: 5-Amino-6-(5'-phospho-D-ribitylamino)uracil => 5-Amino-6-(1-D-ribitylamino)uracil. Reaction R07280. No gene is listed for this step.
Step 5: New starting compound: D-Ribulose 5-phosphate => L-3,4-Dihydroxybutan-2-one 4-phosphate. D-Ribulose 5-phosphate <=> L-3,4-Dihydroxybutan-2-one 4-phosphate + Formate (R07281, EC 4.1.99.12). Catalysed by 3,4-dihydroxy 2-butanone 4-phosphate synthase / GTP cyclohydrolase II: ribBA.
Step 6: 5-Amino-6-(1-D-ribitylamino)uracil + L-3,4-Dihydroxybutan-2-one 4-phosphate => 6,7-Dimethyl-8-(D-ribityl)lumazine. 5-Amino-6-(1-D-ribitylamino)uracil + L-3,4-Dihydroxybutan-2-one 4-phosphate <=> 6,7-Dimethyl-8-(D-ribityl)lumazine + 2 H2O + Orthophosphate (R04457, EC 2.5.1.78). Catalysed by 6,7-dimethyl-8-ribityllumazine synthase: ribH (PKF023_02750).
Step 7: 6,7-Dimethyl-8-(D-ribityl)lumazine => Riboflavin. 2 6,7-Dimethyl-8-(D-ribityl)lumazine <=> Riboflavin + 5-Amino-6-(1-D-ribitylamino)uracil (R00066, EC 2.5.1.9). Catalysed by riboflavin synthase: ribE (PKF023_02810).
Step 8: Riboflavin => FMN. ATP + Riboflavin <=> ADP + FMN (R00549, EC 2.7.1.26). Catalysed by riboflavin kinase / FMN adenylyltransferase: ribF (PKF023_15890).
Step 9: FMN => FAD. ATP + FMN <=> Diphosphate + FAD (R00161, EC 2.7.7.2). Catalysed by riboflavin kinase / FMN adenylyltransferase: ribF.

Pimeloyl-ACP biosynthesis, BioC-BioH pathway, malonyl-ACP => pimeloyl-ACP (module M00572, partly present):
Step 1: Malonyl-[acyl-carrier protein] => Malonyl-[acp] methyl ester. Reaction R09543. No gene is listed for this step.
Step 2: Malonyl-[acp] methyl ester => 3-Ketoglutaryl-[acp] methyl ester. Malonyl-[acp] methyl ester + Malonyl-[acyl-carrier protein] <=> 3-Ketoglutaryl-[acp] methyl ester + CO2 + Acyl-carrier protein (R10115, EC 2.3.1.179). Catalysed by 3-oxoacyl-[acyl-carrier-protein] synthase II: fabF (PKF023_04500).
Step 3: 3-Ketoglutaryl-[acp] methyl ester => 3-Hydroxyglutaryl-[acp] methyl ester. 3-Ketoglutaryl-[acp] methyl ester + NADPH + H+ <=> 3-Hydroxyglutaryl-[acp] methyl ester + NADP+ (R10116, EC 1.1.1.100). Catalysed by 3-oxoacyl-[acyl-carrier protein] reductase: PKF023_02230, PKF023_03540, fabG (PKF023_04480), PKF023_10690.
Step 4: 3-Hydroxyglutaryl-[acp] methyl ester => Enoylglutaryl-[acp] methyl ester. 3-Hydroxyglutaryl-[acp] methyl ester <=> Enoylglutaryl-[acp] methyl ester + H2O (R10117, EC 4.2.1.59). Catalysed by 3-hydroxyacyl-[acyl-carrier-protein] dehydratase: fabZ (PKF023_05740).
Step 5: Enoylglutaryl-[acp] methyl ester => Glutaryl-[acp] methyl ester. Enoylglutaryl-[acp] methyl ester + NADPH + H+ <=> Glutaryl-[acp] methyl ester + NADP+ (R10118, EC 1.3.1.10). Catalysed by enoyl-[acyl-carrier protein] reductase I: fabI (PKF023_11770).
Step 6: Glutaryl-[acp] methyl ester => 3-Ketopimeloyl-[acp] methyl ester. Glutaryl-[acp] methyl ester + Malonyl-[acyl-carrier protein] <=> 3-Ketopimeloyl-[acp] methyl ester + CO2 + Acyl-carrier protein (R10119, EC 2.3.1.179). Catalysed by 3-oxoacyl-[acyl-carrier-protein] synthase II: fabF.
Step 7: 3-Ketopimeloyl-[acp] methyl ester => 3-Hydroxypimeloyl-[acp] methyl ester. 3-Ketopimeloyl-[acp] methyl ester + NADPH + H+ <=> 3-Hydroxypimeloyl-[acp] methyl ester + NADP+ (R10120, EC 1.1.1.100). Catalysed by 3-oxoacyl-[acyl-carrier protein] reductase: PKF023_02230, PKF023_03540, fabG, PKF023_10690.
Step 8: 3-Hydroxypimeloyl-[acp] methyl ester => Enoylpimeloyl-[acp] methyl ester. 3-Hydroxypimeloyl-[acp] methyl ester <=> Enoylpimeloyl-[acp] methyl ester + H2O (R10121, EC 4.2.1.59). Catalysed by 3-hydroxyacyl-[acyl-carrier-protein] dehydratase: fabZ.
Step 9: Enoylpimeloyl-[acp] methyl ester => Pimeloyl-[acyl-carrier protein] methyl ester. Enoylpimeloyl-[acp] methyl ester + NADPH + H+ <=> Pimeloyl-[acyl-carrier protein] methyl ester + NADP+ (R10122, EC 1.3.1.10). Catalysed by enoyl-[acyl-carrier protein] reductase I: fabI.
Step 10: Pimeloyl-[acyl-carrier protein] methyl ester => Pimeloyl-[acyl-carrier protein]. Reaction R09725. No gene is listed for this step.

Ubiquinone biosynthesis, prokaryotes, chorismate (+ polyprenyl-PP) => ubiquinol (module M00117, partly present):
Step 1: Chorismate <=> 4-Hydroxybenzoate. Reaction R01302. No gene is listed for this step.
Step 2: 4-Hydroxybenzoate + all-trans-Polyprenyl diphosphate => 4-Hydroxy-3-polyprenylbenzoate. all-trans-Polyprenyl diphosphate + 4-Hydroxybenzoate <=> 4-Hydroxy-3-polyprenylbenzoate + Diphosphate (R05000, EC 2.5.1.39). Catalysed by 4-hydroxybenzoate polyprenyltransferase: ubiA (PKF023_16330).
Step 3: 4-Hydroxy-3-polyprenylbenzoate => 2-Polyprenylphenol. Reaction R04985. No gene is listed for this step.
Step 4: 2-Polyprenylphenol => 2-Polyprenyl-6-hydroxyphenol. 2-Polyprenylphenol + NADPH + H+ + Oxygen <=> 2-Polyprenyl-6-hydroxyphenol + NADP+ + H2O (R08768, EC 1.14.13.240). Catalysed by 2-polyprenylphenol 6-hydroxylase: PKF023_01460.
Step 5: 2-Polyprenyl-6-hydroxyphenol => 2-Polyprenyl-6-methoxyphenol. 2-Polyprenyl-6-hydroxyphenol + S-Adenosyl-L-methionine <=> 2-Polyprenyl-6-methoxyphenol + S-Adenosyl-L-homocysteine (R08769, EC 2.1.1.222). Catalysed by 2-polyprenyl-6-hydroxyphenyl methylase / 3-demethylubiquinone-9 3-methyltransferase: ubiG (PKF023_14450).
Step 6: 2-Polyprenyl-6-methoxyphenol => 2-Methoxy-6-all-trans-polyprenyl-1,4-benzoquinol. 2-Polyprenyl-6-methoxyphenol + Oxygen <=> 2-Methoxy-6-all-trans-polyprenyl-1,4-benzoquinol + H2O (R12658, EC 1.14.13.-). Catalysed by 2-octaprenyl-6-methoxyphenol hydroxylase: PKF023_17280.
Step 7: 2-Methoxy-6-all-trans-polyprenyl-1,4-benzoquinol => 5-Methoxy-2-methyl-3-(all-trans-polyprenyl)benzene-1,4-diol. S-Adenosyl-L-methionine + 2-Methoxy-6-all-trans-polyprenyl-1,4-benzoquinol <=> S-Adenosyl-L-homocysteine + 5-Methoxy-2-methyl-3-(all-trans-polyprenyl)benzene-1,4-diol (R09737, EC 2.1.1.201). Catalysed by demethylmenaquinone methyltransferase / 2-methoxy-6-polyprenyl-1,4-benzoquinol methylase: ubiE (PKF023_17510).
Step 8: 5-Methoxy-2-methyl-3-(all-trans-polyprenyl)benzene-1,4-diol => 3-Demethylubiquinol. 5-Methoxy-2-methyl-3-(all-trans-polyprenyl)benzene-1,4-diol + Reduced acceptor + Oxygen <=> 3-Demethylubiquinol + Acceptor + H2O (R12067, EC 1.14.99.60). Catalysed by 3-demethoxyubiquinol 3-hydroxylase: coq7 (PKF023_01630).
Step 9: 3-Demethylubiquinol => Ubiquinol. S-Adenosyl-L-methionine + 3-Demethylubiquinol <=> S-Adenosyl-L-homocysteine + Ubiquinol (R12657, EC 2.1.1.64). Catalysed by 2-polyprenyl-6-hydroxyphenyl methylase / 3-demethylubiquinone-9 3-methyltransferase: ubiG.

De novo pyrimidine biosynthesis, glutamine (+ PRPP) => UMP (module M00051, partly present):
Step 1: L-Glutamine => Carbamoyl phosphate. 2 ATP + L-Glutamine + HCO3- + H2O <=> 2 ADP + Orthophosphate + L-Glutamate + Carbamoyl phosphate (R00575, EC 6.3.5.5). Catalysed by carbamoyl-phosphate synthase large subunit: carB (PKF023_10190); carbamoyl-phosphate synthase small subunit: carA (PKF023_10200).
Step 2: Carbamoyl phosphate => N-Carbamoyl-L-aspartate. Carbamoyl phosphate + L-Aspartate <=> Orthophosphate + N-Carbamoyl-L-aspartate (R01397, EC 2.1.3.2). Catalysed by aspartate carbamoyltransferase catalytic subunit: pyrB (PKF023_02550).
Step 3: N-Carbamoyl-L-aspartate => (S)-Dihydroorotate. (S)-Dihydroorotate + H2O <=> N-Carbamoyl-L-aspartate (R01993, EC 3.5.2.3). Catalysed by dihydroorotase: pyrC (PKF023_17420).
Step 4: (S)-Dihydroorotate => Orotate. (S)-Dihydroorotate + Quinone <=> Orotate + Hydroquinone (R01868, EC 1.3.5.2). Catalysed by dihydroorotate dehydrogenase: pyrD (PKF023_07790).
Step 5: Orotate + 5-Phospho-alpha-D-ribose 1-diphosphate => Orotidine 5'-phosphate. Orotidine 5'-phosphate + Diphosphate <=> Orotate + 5-Phospho-alpha-D-ribose 1-diphosphate (R01870, EC 2.4.2.10). Catalysed by orotate phosphoribosyltransferase: pyrE (PKF023_18600).
Step 6: Orotidine 5'-phosphate => UMP. Orotidine 5'-phosphate <=> UMP + CO2 (R00965, EC 4.1.1.23). Catalysed by orotidine-5'-phosphate decarboxylase: pyrF (PKF023_02280).

Thiamine biosynthesis, prokaryotes, AIR (+ DXP/glycine) => TMP/TPP (module M00895, partly present):
Step 1: Sulfur-carrier protein => Adenylyl-[sulfur-carrier protein]. Reaction R07459. No gene is listed for this step.
Step 2: Adenylyl-[sulfur-carrier protein] => Thiocarboxy-[sulfur-carrier protein]. Reaction R07461. No gene is listed for this step.
Step 3: New starting compound: Glycine => Iminoglycine. Glycine + Oxygen <=> Iminoglycine + Hydrogen peroxide (R07463, EC 1.4.3.19). Catalysed by glycine oxidase: PKF023_09290.
Step 4: 1-Deoxy-D-xylulose 5-phosphate + Iminoglycine + Thiocarboxy-[sulfur-carrier protein] => 2-[(2R,5Z)-2-Carboxy-4-methylthiazol-5(2H)-ylidene]ethyl phosphate. 1-Deoxy-D-xylulose 5-phosphate + Iminoglycine + Thiocarboxy-[sulfur-carrier protein] <=> 2-[(2R,5Z)-2-Carboxy-4-methylthiazol-5(2H)-ylidene]ethyl phosphate + Sulfur-carrier protein + 2 H2O (R10247, EC 2.8.1.10). Catalysed by thiazole synthase: thiG (PKF023_09270).
Step 5: 2-[(2R,5Z)-2-Carboxy-4-methylthiazol-5(2H)-ylidene]ethyl phosphate => 2-(2-Carboxy-4-methylthiazol-5-yl)ethyl phosphate. Reaction R09977. No gene is listed for this step.
Step 6: New starting compound: Aminoimidazole ribotide => 4-Amino-2-methyl-5-(phosphooxymethyl)pyrimidine. Aminoimidazole ribotide + S-Adenosyl-L-methionine <=> 4-Amino-2-methyl-5-(phosphooxymethyl)pyrimidine + 5'-Deoxyadenosine + L-Methionine + Formate + CO (R03472, EC 4.1.99.17). Catalysed by phosphomethylpyrimidine synthase: thiC (PKF023_09300).
Step 7: 4-Amino-2-methyl-5-(phosphooxymethyl)pyrimidine => 4-Amino-5-hydroxymethyl-2-methylpyrimidine diphosphate. ATP + 4-Amino-2-methyl-5-(phosphooxymethyl)pyrimidine <=> ADP + 4-Amino-5-hydroxymethyl-2-methylpyrimidine diphosphate (R04509, EC 2.7.4.7). Catalysed by hydroxymethylpyrimidine/phosphomethylpyrimidine kinase: thiD (PKF023_09250).
Step 8: 4-Amino-5-hydroxymethyl-2-methylpyrimidine diphosphate + 2-(2-Carboxy-4-methylthiazol-5-yl)ethyl phosphate => Thiamin monophosphate. 4-Amino-5-hydroxymethyl-2-methylpyrimidine diphosphate + 2-(2-Carboxy-4-methylthiazol-5-yl)ethyl phosphate <=> Thiamin monophosphate + Diphosphate + CO2 (R10712, EC 2.5.1.3). Catalysed by thiamine-phosphate pyrophosphorylase: PKF023_09260.
Step 9: Thiamin monophosphate => Thiamin diphosphate. ATP + Thiamin monophosphate <=> ADP + Thiamin diphosphate (R00617, EC 2.7.4.16). Catalysed by thiamine-monophosphate kinase: thiL (PKF023_02320).

Pyridoxal phosphate biosynthesis, erythrose-4P => pyridoxal-P (module M00124, partly present):
Step 1: D-Erythrose 4-phosphate <=> 4-Phospho-D-erythronate. Reaction R01825. No gene is listed for this step.
Step 2: 4-Phospho-D-erythronate <=> 2-Oxo-3-hydroxy-4-phosphobutanoate. Reaction R04210. No gene is listed for this step.
Step 3: 2-Oxo-3-hydroxy-4-phosphobutanoate <=> O-Phospho-4-hydroxy-L-threonine. O-Phospho-4-hydroxy-L-threonine + 2-Oxoglutarate <=> 2-Oxo-3-hydroxy-4-phosphobutanoate + L-Glutamate (R05085, EC 2.6.1.52). Catalysed by phosphoserine aminotransferase: serC-1 (PKF023_14420).
Step 4: O-Phospho-4-hydroxy-L-threonine => 2-Amino-3-oxo-4-phosphonooxybutyrate. O-Phospho-4-hydroxy-L-threonine + NAD+ <=> 2-Amino-3-oxo-4-phosphonooxybutyrate + NADH + H+ (R05681, EC 1.1.1.262). Catalysed by 4-hydroxythreonine-4-phosphate dehydrogenase: pdxA (PKF023_17220).
Step 5: 2-Amino-3-oxo-4-phosphonooxybutyrate => 3-Amino-2-oxopropyl phosphate. 2-Amino-3-oxo-4-phosphonooxybutyrate <=> 3-Amino-2-oxopropyl phosphate + CO2 (R07406, EC 1.1.1.262). Catalysed by 4-hydroxythreonine-4-phosphate dehydrogenase: pdxA.
Step 6: 3-Amino-2-oxopropyl phosphate => Pyridoxine phosphate. 3-Amino-2-oxopropyl phosphate + 1-Deoxy-D-xylulose 5-phosphate <=> Pyridoxine phosphate + Orthophosphate + 2 H2O (R05838, EC 2.6.99.2). Catalysed by pyridoxine 5-phosphate synthase: pdxJ (PKF023_04570).
Step 7: Pyridoxine phosphate => Pyridoxal phosphate. Pyridoxine phosphate + Oxygen <=> Hydrogen peroxide + Pyridoxal phosphate (R00278, EC 1.4.3.5). Catalysed by pyridoxamine 5'-phosphate oxidase: pdxH (PKF023_12620).

Pantothenate biosynthesis, valine/L-aspartate => pantothenate (module M00119, partly present):
Step 1: L-Valine <=> 3-Methyl-2-oxobutanoic acid. L-Valine + 2-Oxoglutarate <=> 3-Methyl-2-oxobutanoic acid + L-Glutamate (R01214, EC 2.6.1.42). Catalysed by branched-chain amino acid aminotransferase: PKF023_03520, ilvE (PKF023_16620).
Step 2: 3-Methyl-2-oxobutanoic acid => 2-Dehydropantoate. 5,10-Methylenetetrahydrofolate + 3-Methyl-2-oxobutanoic acid + H2O <=> Tetrahydrofolate + 2-Dehydropantoate (R01226, EC 2.1.2.11). Catalysed by 3-methyl-2-oxobutanoate hydroxymethyltransferase: panB (PKF023_16140).
Step 3: 2-Dehydropantoate => (R)-Pantoate. (R)-Pantoate + NADP+ <=> 2-Dehydropantoate + NADPH + H+ (R02472, EC 1.1.1.169). Catalysed by 2-dehydropantoate 2-reductase: PKF023_01990.
Step 4: New starting compound: L-Aspartate => beta-Alanine. Reaction R00489. No gene is listed for this step.
Step 5: (R)-Pantoate + beta-Alanine => Pantothenate. ATP + (R)-Pantoate + beta-Alanine <=> AMP + Diphosphate + Pantothenate (R02473, EC 6.3.2.1). Catalysed by pantoate--beta-alanine ligase: panC (PKF023_12800).

C1-unit interconversion, prokaryotes (module M00140, partly present):
Step 1: Tetrahydrofolate => 5,10-Methylenetetrahydrofolate. 5,10-Methylenetetrahydrofolate + Glycine + H2O <=> Tetrahydrofolate + L-Serine (R00945, EC 2.1.2.1). Catalysed by glycine hydroxymethyltransferase: glyA1 (PKF023_02910).
Step 2: 5,10-Methylenetetrahydrofolate <=> 5,10-Methenyltetrahydrofolate. 5,10-Methylenetetrahydrofolate + NADP+ <=> 5,10-Methenyltetrahydrofolate + NADPH (R01220, EC 1.5.1.5). Catalysed by methylenetetrahydrofolate dehydrogenase (NADP+) / methenyltetrahydrofolate cyclohydrolase: folD (PKF023_07690).
Step 3: 5,10-Methenyltetrahydrofolate <=> 10-Formyltetrahydrofolate. 5,10-Methenyltetrahydrofolate + H2O <=> 10-Formyltetrahydrofolate + H+ (R01655, EC 3.5.4.9). Catalysed by methylenetetrahydrofolate dehydrogenase (NADP+) / methenyltetrahydrofolate cyclohydrolase: folD.
Step 4: 10-Formyltetrahydrofolate => Tetrahydrofolate. Reaction R00943. No gene is listed for this step.

Further reactions:
  Uroporphyrinogen III => Precorrin 2. 2 S-Adenosyl-L-methionine + Uroporphyrinogen III <=> 2 S-Adenosyl-L-homocysteine + Precorrin 2 (R03194, EC 2.1.1.107). Catalysed by uroporphyrin-III C-methyltransferase: PKF023_03760.
  Sirohydrochlorin => Cobalt-sirohydrochlorin. Sirohydrochlorin + Cobalt ion <=> Cobalt-sirohydrochlorin + 2 H+ (R05807, EC 4.99.1.3). Catalysed by sirohydrochlorin cobaltochelatase: PKF023_03750.
  Hydrogenobyrinate a,c diamide => Cob(II)yrinate a,c diamide. Hydrogenobyrinate a,c diamide + Cobalt ion + ATP + H2O <=> Cob(II)yrinate a,c diamide + Orthophosphate + ADP + H+ (R05227, EC 6.6.1.2). Catalysed by cobaltochelatase CobS: PKF023_05140.
  Demethylmenaquinol => Menaquinol. Demethylmenaquinol + S-Adenosyl-L-methionine <=> Menaquinol + S-Adenosyl-L-homocysteine (R09736, EC 2.1.1.163). Catalysed by demethylmenaquinone methyltransferase / 2-methoxy-6-polyprenyl-1,4-benzoquinol methylase: ubiE.
  Cob(II)yrinate a,c diamide => Adenosyl cobyrinate a,c diamide. 2 ATP + 2 Cob(II)yrinate a,c diamide + [Reduced NADPH---hemoprotein reductase] <=> 2 Triphosphate + 2 Adenosyl cobyrinate a,c diamide + [Oxidized NADPH---hemoprotein reductase] (R12184, EC 2.5.1.17). Catalysed by cob(I)alamin adenosyltransferase: PKF023_16270.
  Adenosyl cobyrinate hexaamide => Adenosyl cobinamide. ATP + Adenosyl cobyrinate hexaamide + (R)-1-Aminopropan-2-ol <=> ADP + Orthophosphate + Adenosyl cobinamide (R07302, EC 6.3.1.10). Catalysed by adenosylcobinamide-phosphate synthase: cobD (PKF023_14150).
  Adenosyl cobyrinate hexaamide => Adenosyl cobinamide phosphate. Adenosyl cobyrinate hexaamide + D-1-Aminopropan-2-ol O-phosphate + ATP <=> Adenosyl cobinamide phosphate + ADP + Orthophosphate (R06529, EC 6.3.1.10). Catalysed by adenosylcobinamide-phosphate synthase: cobD.
  Coproporphyrin III => Fe-coproporphyrin III. Fe-coproporphyrin III + 2 H+ <=> Coproporphyrin III + Fe2+ (R11329, EC 4.99.1.9). Catalysed by protoporphyrin/coproporphyrin ferrochelatase: hemH.
  D-Glucose 1-phosphate => UDP-glucose. UTP + D-Glucose 1-phosphate <=> Diphosphate + UDP-glucose (R00289, EC 2.7.7.9). Catalysed by UTP--glucose-1-phosphate uridylyltransferase: galU-1 (PKF023_15670).
  UDP-glucose => UDP-glucuronate. UDP-glucose + H2O + 2 NAD+ <=> UDP-glucuronate + 2 NADH + 2 H+ (R00286, EC 1.1.1.22). Catalysed by UDPglucose 6-dehydrogenase: udg2 (PKF023_14330).
  D-4'-Phosphopantothenate => (R)-4'-Phosphopantothenoyl-L-cysteine. CTP + D-4'-Phosphopantothenate + L-Cysteine <=> CMP + Diphosphate + (R)-4'-Phosphopantothenoyl-L-cysteine (R04231, EC 6.3.2.5). Catalysed by phosphopantothenoylcysteine decarboxylase / phosphopantothenate---cysteine ligase: coaBC (PKF023_15920).
  (R)-4'-Phosphopantothenoyl-L-cysteine => Pantetheine 4'-phosphate. (R)-4'-Phosphopantothenoyl-L-cysteine <=> Pantetheine 4'-phosphate + CO2 (R03269, EC 4.1.1.36). Catalysed by phosphopantothenoylcysteine decarboxylase / phosphopantothenate---cysteine ligase: coaBC.
  Pantetheine 4'-phosphate => Dephospho-CoA. ATP + Pantetheine 4'-phosphate <=> Diphosphate + Dephospho-CoA (R03035, EC 2.7.7.3). Catalysed by pantetheine-phosphate adenylyltransferase: coaD (PKF023_17780).
  Dephospho-CoA => CoA. ATP + Dephospho-CoA <=> ADP + CoA (R00130, EC 2.7.1.24). Catalysed by dephospho-CoA kinase: coaE (PKF023_01910).
  8-Amino-7-(carboxyamino)nonanoate => Dethiobiotin. 8-Amino-7-(carboxyamino)nonanoate + ATP <=> Dethiobiotin + ADP + Orthophosphate (R12934, EC 6.3.3.3). Catalysed by dethiobiotin synthetase: bioD.
  Chorismate => 4-Amino-4-deoxychorismate. Chorismate + L-Glutamine <=> 4-Amino-4-deoxychorismate + L-Glutamate (R01716, EC 2.6.1.85). Catalysed by para-aminobenzoate synthetase / 4-amino-4-deoxychorismate lyase: PKF023_07830.
  4-Amino-4-deoxychorismate => 4-Aminobenzoate. 4-Amino-4-deoxychorismate <=> 4-Aminobenzoate + Pyruvate (R05553, EC 4.1.3.38). Catalysed by para-aminobenzoate synthetase / 4-amino-4-deoxychorismate lyase: PKF023_07830.
  Phylloquinone => Phylloquinol. Phylloquinone + NADH + H+ <=> Phylloquinol + NAD+ (R03816, EC 1.6.5.2). Catalysed by NAD(P)H dehydrogenase (quinone): wrbA (PKF023_10050), PKF023_15030.
  Heme => Heme O. Heme + H2O + trans,trans-Farnesyl diphosphate <=> Heme O + Diphosphate (R07411, EC 2.5.1.141). Catalysed by heme o synthase: ctaB (PKF023_17850).
  Heme O => Heme A. Heme O + H2O + 2 Acceptor <=> Heme A + 2 Reduced acceptor (R07412, EC 1.17.99.9). Catalysed by heme a synthase: PKF023_17860.
  GTP => 7,8-Dihydroneopterin 3'-triphosphate. GTP + H2O <=> 7,8-Dihydroneopterin 3'-triphosphate + Formate (R00424, EC 3.5.4.16). Catalysed by GTP cyclohydrolase IA: folE; GTP cyclohydrolase IB: folE2.
  7,8-Dihydroneopterin 3'-triphosphate => 6-Pyruvoyltetrahydropterin. 7,8-Dihydroneopterin 3'-triphosphate <=> 6-Pyruvoyltetrahydropterin + Triphosphate (R04286, EC 4.2.3.12). Catalysed by 6-pyruvoyltetrahydropterin/6-carboxytetrahydropterin synthase: PKF023_05950.
  4-Methyl-5-(2-phosphooxyethyl)thiazole + 4-Amino-5-hydroxymethyl-2-methylpyrimidine diphosphate => Thiamin monophosphate. 4-Amino-5-hydroxymethyl-2-methylpyrimidine diphosphate + 4-Methyl-5-(2-phosphooxyethyl)thiazole <=> Diphosphate + Thiamin monophosphate (R03223, EC 2.5.1.3). Catalysed by thiamine-phosphate pyrophosphorylase: PKF023_09260.
  Menaquinone => Menaquinol. Menaquinone + H+ + NADH <=> Menaquinol + NAD+ (R02964, EC 1.6.5.2). Catalysed by NAD(P)H dehydrogenase (quinone): wrbA, PKF023_15030.
  NAD+ => NADP+. ATP + NAD+ <=> ADP + NADP+ (R00104, EC 2.7.1.23). Catalysed by NAD+ kinase: nadK (PKF023_16200).
  Dihydrofolate <=> Folate. Dihydrofolate + NAD+ <=> Folate + NADH + H+ (R02235, EC 1.5.1.3). Catalysed by dihydrofolate reductase: folA.
  Folate => Tetrahydrofolate. Tetrahydrofolate + 2 NAD+ <=> Folate + 2 NADH + 2 H+ (R00937, EC 1.5.1.3). Catalysed by dihydrofolate reductase: folA.
  Tetrahydrofolate <=> THF-L-glutamate. ATP + Tetrahydrofolate + L-Glutamate <=> ADP + Orthophosphate + THF-L-glutamate (R00942, EC 6.3.2.17). Catalysed by dihydrofolate synthase / folylpolyglutamate synthase: folC.
  Folate => Tetrahydrofolate. Tetrahydrofolate + 2 NADP+ <=> Folate + 2 NADPH + 2 H+ (R00940, EC 1.5.1.3). Catalysed by dihydrofolate reductase: folA.
  Dihydrofolate <=> Folate. Dihydrofolate + NADP+ <=> Folate + NADPH + H+ (R02236, EC 1.5.1.3). Catalysed by dihydrofolate reductase: folA.
  4-Amino-5-hydroxymethyl-2-methylpyrimidine => 4-Amino-2-methyl-5-(phosphooxymethyl)pyrimidine. ATP + 4-Amino-5-hydroxymethyl-2-methylpyrimidine <=> ADP + 4-Amino-2-methyl-5-(phosphooxymethyl)pyrimidine (R03471, EC 2.7.1.49). Catalysed by hydroxymethylpyrimidine/phosphomethylpyrimidine kinase: thiD.
  Enzyme N6-(dihydrolipoyl)lysine <=> Enzyme N6-(lipoyl)lysine. Enzyme N6-(dihydrolipoyl)lysine + NAD+ <=> Enzyme N6-(lipoyl)lysine + NADH + H+ (R07618, EC 1.8.1.4). Catalysed by dihydrolipoyl dehydrogenase: lpd (PKF023_07740), odhL (PKF023_08720).
  L-Methionine => S-Adenosyl-L-methionine. Orthophosphate + Diphosphate + S-Adenosyl-L-methionine <=> ATP + L-Methionine + H2O (R00177, EC 2.5.1.6). Catalysed by S-adenosylmethionine synthetase: metK (PKF023_18560).
  Cob(I)alamin => Cobamide coenzyme. ATP + Cob(I)alamin <=> Triphosphate + Cobamide coenzyme (R01492, EC 2.5.1.17). Catalysed by cob(I)alamin adenosyltransferase: PKF023_16270.
  L-Cysteine => [Enzyme]-S-sulfanylcysteine. [Enzyme]-cysteine + L-Cysteine <=> [Enzyme]-S-sulfanylcysteine + L-Alanine (R07460, EC 2.8.1.7). Catalysed by cysteine desulfurase: iscS (PKF023_05040).
  7,8-Dihydrobiopterin => Tetrahydrobiopterin. Tetrahydrobiopterin + NADP+ <=> 7,8-Dihydrobiopterin + NADPH + H+ (R11765, EC 1.5.1.3). Catalysed by dihydrofolate reductase: folA.
  THF-polyglutamate <=> THF-polyglutamate. ATP + THF-polyglutamate(n) + L-Glutamate <=> ADP + Orthophosphate + THF-polyglutamate(n+1) (R04241, EC 6.3.2.17). Catalysed by dihydrofolate synthase / folylpolyglutamate synthase: folC.

Modules complete in this genome:
  Tetrahydrofolate biosynthesis, GTP => THF (M00126)
  Adenine ribonucleotide biosynthesis, IMP => ADP,ATP (M00049)
  Pyrimidine ribonucleotide biosynthesis, UMP => UDP/UTP,CDP/CTP (M00052)
  NAD biosynthesis, aspartate => quinolinate => NAD (M00115)
  Glutathione biosynthesis, glutamate => glutathione (M00118)
  Biotin biosynthesis, pimeloyl-ACP/CoA => biotin (M00123)
  Lipoic acid biosynthesis, plants and bacteria, octanoyl-ACP => dihydrolipoyl-E2/H (M00881)
  Molybdenum cofactor biosynthesis, GTP => molybdenum cofactor (M00880)
